C_acetobutylicum (DriesClose/Validation-PaRMMoSaHN): purine deoxyribonucleosides degradation II
Organism: an organism or community that the file does not name
13 reactions and 3 genes.

1. Adenosine aminohydrolase, EC 3.5.4.4
   H2O + H+ + Adenosine → NH3 + Inosine  (cytosol)
   Genes: BCPNCO_15355
   KEGG R01560; MetaNetX MNXR95432

2. inosine:phosphate alpha-D-ribosyltransferase, EC 2.4.2.1
   Phosphate + Inosine ⇌ Ribose 1-phosphate + HYXN  (cytosol)
   Genes: BCPNCO_10610
   KEGG R01863; MetaNetX MNXR103347

3. Deoxyinosine:orthophosphate ribosyltransferase, EC 2.4.2.2, 2.4.2.4
   Phosphate + Deoxyinosine ⇌ HYXN + deoxyribose-1-phosphate  (cytosol)
   Genes: BCPNCO_08025 or BCPNCO_10610
   KEGG R02748; MetaNetX MNXR103348

4. Deoxyguanosine:orthophosphate ribosyltransferase, EC 2.4.2.2, 2.4.2.4
   Phosphate + Deoxyguanosine ⇌ Guanine + deoxyribose-1-phosphate  (cytosol)
   Genes: BCPNCO_08025 or BCPNCO_10610
   KEGG R01969; MetaNetX MNXR103346

5. guanosine:phosphate alpha-D-ribosyltransferase, EC 2.4.2.1
   Phosphate + Guanosine ⇌ Ribose 1-phosphate + Guanine  (cytosol)
   Genes: BCPNCO_10610
   KEGG R02147; MetaNetX MNXR103345

6. Adenosine:phosphate alpha-D-ribosyltransferase, EC 2.4.2.1
   Phosphate + Adenosine ⇌ Adenine + Ribose 1-phosphate  (cytosol)
   Genes: BCPNCO_10610
   KEGG R01561; MetaNetX MNXR103343

7. Deoxyadenosine:orthophosphate ribosyltransferase, EC 2.4.2.1
   Phosphate + Deoxyadenosine ⇌ Adenine + deoxyribose-1-phosphate  (cytosol)
   Genes: BCPNCO_10610
   KEGG R02557; MetaNetX MNXR103344

8. deoxyuridine:orthophosphate 2-deoxy-D-ribosyltransferase, EC 2.4.2.2, 2.4.2.4
   Phosphate + Deoxyuridine ⇌ Uracil + deoxyribose-1-phosphate  (cytosol)
   Genes: BCPNCO_08025 or BCPNCO_10610
   KEGG R02484; MetaNetX MNXR97818

9. purine-nucleoside:phosphate ribosyltransferase, EC 2.4.2.1
   Phosphate + Nebularine ⇌ Ribose 1-phosphate + Purine  (cytosol)
   Genes: BCPNCO_10610
   KEGG R08368; MetaNetX MNXR103350

10. N-Ribosylnicotinamide:orthophosphate ribosyltransferase, EC 2.4.2.1
   Phosphate + N-Ribosylnicotinamide → H+ + Nicotinamide + Ribose 1-phosphate  (cytosol)
   Genes: BCPNCO_10610
   KEGG R02294; MetaNetX MNXR103048

11. Nicotinate D-ribonucleoside:orthophosphate ribosyltransferase, EC 2.4.2.1
   Phosphate + Nicotinate D-ribonucleoside → H+ + Ribose 1-phosphate + Niacin  (cytosol)
   Genes: BCPNCO_10610
   KEGG R02295; MetaNetX MNXR102011

12. Xanthosine:orthophosphate ribosyltransferase, EC 2.4.2.1
   Phosphate + Xanthosine → Ribose 1-phosphate + XAN  (cytosol)
   Genes: BCPNCO_10610
   KEGG R02297; MetaNetX MNXR103349

13. Deoxyadenosine aminohydrolase, EC 3.5.4.4
   H2O + H+ + Deoxyadenosine → NH3 + Deoxyinosine  (cytosol)
   Genes: BCPNCO_15355
   KEGG R02556; MetaNetX MNXR97076